A KEGG organism pathway
Organism: Yersinia enterocolitica subsp. palearctica Y11 (serotype:0:3) (Prokaryotes > Bacteria > Enterobacteria > Yersinia)
The steps and any description are KEGG's general ones. This genome's genes are matched to them by orthology.

[Reaction sequence 1 (genes listed for only part of it)]
Step 1: L-Methionine => S-Adenosyl-L-methionine. Orthophosphate + Diphosphate + S-Adenosyl-L-methionine <=> ATP + L-Methionine + H2O (R00177, EC 2.5.1.6). Catalysed by S-adenosylmethionine synthetase: Y11_23221.
Step 2: S-Adenosyl-L-methionine => S-Adenosylmethioninamine. S-Adenosyl-L-methionine + H+ <=> S-Adenosylmethioninamine + CO2 (R00178, EC 4.1.1.50). Catalysed by S-adenosylmethionine decarboxylase: Y11_39411.
Step 3: S-Adenosylmethioninamine => 5'-Methylthioadenosine. S-Adenosylmethioninamine + Putrescine <=> 5'-Methylthioadenosine + Spermidine (R01920, EC 2.5.1.16). Catalysed by spermidine synthase: Y11_39421.
Step 4: 5'-Methylthioadenosine => 5-Methylthio-D-ribose. 5'-Methylthioadenosine + H2O <=> Adenine + 5-Methylthio-D-ribose (R01401, EC 3.2.2.9). Catalysed by adenosylhomocysteine nucleosidase: 5'-methylthioadenosine (Y11_39731).
Step 5: 5-Methylthio-D-ribose => S-Methyl-5-thio-D-ribose 1-phosphate. ATP + 5-Methylthio-D-ribose <=> ADP + S-Methyl-5-thio-D-ribose 1-phosphate (R04143, EC 2.7.1.100). Catalysed by 5-methylthioribose kinase: Y11_21561.
Alternative to steps 4-5: 5'-Methylthioadenosine => S-Methyl-5-thio-D-ribose 1-phosphate. 5'-Methylthioadenosine + Orthophosphate <=> Adenine + S-Methyl-5-thio-D-ribose 1-phosphate (R01402, EC 2.4.2.28). Catalysed by purine-nucleoside/S-methyl-5'-thioadenosine phosphorylase / adenosine deaminase: Y11_21931.
Step 6: S-Methyl-5-thio-D-ribose 1-phosphate <=> S-Methyl-5-thio-D-ribulose 1-phosphate (R04420, EC 5.3.1.23). Catalysed by methylthioribose-1-phosphate isomerase: Y11_21581.
Step 7: S-Methyl-5-thio-D-ribulose 1-phosphate => 2,3-Diketo-5-methylthiopentyl-1-phosphate. S-Methyl-5-thio-D-ribulose 1-phosphate <=> 2,3-Diketo-5-methylthiopentyl-1-phosphate + H2O (R07392, EC 4.2.1.109). Catalysed by methylthioribulose-1-phosphate dehydratase: Y11_21611.
Step 8: 2,3-Diketo-5-methylthiopentyl-1-phosphate => 2-Hydroxy-3-keto-5-methylthiopentenyl-1-phosphate. Reaction R07393. No gene is listed for this step.
Step 9: 2-Hydroxy-3-keto-5-methylthiopentenyl-1-phosphate => 1,2-Dihydroxy-5-(methylthio)pent-1-en-3-one. Reaction R07394. No gene is listed for this step.
Alternative to steps 8-9: 2,3-Diketo-5-methylthiopentyl-1-phosphate => 1,2-Dihydroxy-5-(methylthio)pent-1-en-3-one. 2,3-Diketo-5-methylthiopentyl-1-phosphate + H2O <=> 1,2-Dihydroxy-5-(methylthio)pent-1-en-3-one + Orthophosphate (R07395, EC 3.1.3.77). Catalysed by enolase-phosphatase E1: Y11_21601.
Step 10: 1,2-Dihydroxy-5-(methylthio)pent-1-en-3-one => 4-Methylthio-2-oxobutanoic acid. 1,2-Dihydroxy-5-(methylthio)pent-1-en-3-one + Oxygen <=> 4-Methylthio-2-oxobutanoic acid + Formate (R07364, EC 1.13.11.54). Catalysed by 1,2-dihydroxy-3-keto-5-methylthiopentene dioxygenase: Y11_21591.
Step 11: 4-Methylthio-2-oxobutanoic acid => L-Methionine. 4-Methylthio-2-oxobutanoic acid + L-Glutamate <=> L-Methionine + 2-Oxoglutarate (R07396, EC 2.6.1.57). Catalysed by aromatic-amino-acid transaminase: Y11_27521.

[Reaction sequence 2 (genes listed for only part of it)]
Step 1: L-Aspartate => 4-Phospho-L-aspartate. ATP + L-Aspartate <=> ADP + 4-Phospho-L-aspartate (R00480, EC 2.7.2.4). Catalysed by aspartate kinase: Y11_27771; bifunctional aspartokinase / homoserine dehydrogenase 1: aspartokinase (Y11_38311); bifunctional aspartokinase / homoserine dehydrogenase 2: aspartokinase (Y11_28141).
Step 2: 4-Phospho-L-aspartate => L-Aspartate 4-semialdehyde. L-Aspartate 4-semialdehyde + Orthophosphate + NADP+ <=> 4-Phospho-L-aspartate + NADPH + H+ (R02291, EC 1.2.1.11). Catalysed by aspartate-semialdehyde dehydrogenase: Y11_31791.
Step 3: L-Aspartate 4-semialdehyde <=> L-Homoserine. L-Homoserine + NAD+ <=> L-Aspartate 4-semialdehyde + NADH + H+ (R01773, EC 1.1.1.3). Catalysed by bifunctional aspartokinase / homoserine dehydrogenase 1: aspartokinase; bifunctional aspartokinase / homoserine dehydrogenase 2: aspartokinase. Alternatively: L-Homoserine + NADP+ <=> L-Aspartate 4-semialdehyde + NADPH + H+ (R01775, EC 1.1.1.3). Catalysed by bifunctional aspartokinase / homoserine dehydrogenase 1: aspartokinase; bifunctional aspartokinase / homoserine dehydrogenase 2: aspartokinase.
Step 4: L-Homoserine <=> O-Succinyl-L-homoserine. Succinyl-CoA + L-Homoserine <=> CoA + O-Succinyl-L-homoserine (R01777, EC 2.3.1.46). Catalysed by homoserine O-succinyltransferase/O-acetyltransferase: Y11_27861.
Step 5: O-Succinyl-L-homoserine => L-Cystathionine. O-Succinyl-L-homoserine + L-Cysteine <=> L-Cystathionine + Succinate (R03260, EC 2.5.1.48). Catalysed by cystathionine gamma-synthase: Y11_28151.
Step 6: From the product of step 3: L-Homoserine => O-Phospho-L-homoserine. ATP + L-Homoserine <=> ADP + O-Phospho-L-homoserine (R01771, EC 2.7.1.39). Catalysed by homoserine kinase: Y11_38321.
Step 7: O-Phospho-L-homoserine => L-Cystathionine. Reaction R13363. No gene is listed for this step.
Step 8: L-Cystathionine => L-Homocysteine. L-Cystathionine + H2O <=> L-Homocysteine + Ammonia + Pyruvate (R01286, EC 4.4.1.13). Catalysed by cysteine-S-conjugate beta-lyase: Y11_24731; cysteine-S-conjugate beta-lyase: Y11_10021.
Step 9: L-Homocysteine => L-Methionine. 5-Methyltetrahydrofolate + L-Homocysteine <=> Tetrahydrofolate + L-Methionine (R00946, EC 2.1.1.13). Catalysed by 5-methyltetrahydrofolate--homocysteine methyltransferase: Y11_27811. Alternatively: 5-Methyltetrahydropteroyltri-L-glutamate + L-Homocysteine <=> Tetrahydropteroyltri-L-glutamate + L-Methionine (R04405, EC 2.1.1.14). Catalysed by 5-methyltetrahydropteroyltriglutamate--homocysteine methyltransferase: Y11_34521.

[Reaction sequence 3]
Step 1: L-Serine <=> O-Acetyl-L-serine. L-Serine + Acetyl-CoA <=> O-Acetyl-L-serine + CoA (R00586, EC 2.3.1.30). Catalysed by serine O-acetyltransferase: Y11_28761.
Step 2: O-Acetyl-L-serine + Hydrogen sulfide => L-Cysteine. O-Acetyl-L-serine + Hydrogen sulfide <=> L-Cysteine + Acetate (R00897, EC 2.5.1.47). Catalysed by cysteine synthase: Y11_00751, Y11_20431.

[Reaction sequence 4]
Step 1: L-Serine + L-Homocysteine => L-Cystathionine. L-Serine + L-Homocysteine <=> L-Cystathionine + H2O (R01290, EC 4.2.1.22). Catalysed by cystathionine beta-synthase: Y11_03511.
Step 2: L-Cystathionine <=> L-Cysteine. L-Cystathionine + H2O <=> L-Cysteine + Ammonia + 2-Oxobutanoate (R01001, EC 4.4.1.1). Catalysed by cystathionine gamma-lyase: Y11_03501.

[Reaction sequence 5 (genes listed for only part of it)]
Step 1: L-Methionine => S-Adenosyl-L-methionine. Reaction R00177 (Y11_23221), as in step 1 of reaction sequence 1.
Step 2: S-Adenosyl-L-methionine => S-Adenosyl-L-homocysteine. Reaction R10404. No gene is listed for this step.
Step 3: S-Adenosyl-L-homocysteine => S-Ribosyl-L-homocysteine. S-Adenosyl-L-homocysteine + H2O <=> S-Ribosyl-L-homocysteine + Adenine (R00194, EC 3.2.2.9). Catalysed by adenosylhomocysteine nucleosidase: 5'-methylthioadenosine.
Step 4: S-Ribosyl-L-homocysteine => L-Homocysteine. S-Ribosyl-L-homocysteine <=> (S)-4,5-Dihydroxypentane-2,3-dione + L-Homocysteine (R01291, EC 4.4.1.21). Catalysed by S-ribosylhomocysteine lyase: S-ribosylhomocysteine (Y11_22111).
Step 5: L-Homocysteine => L-Cystathionine. Reaction R10305. No gene is listed for this step.
Step 6: L-Cystathionine <=> L-Cysteine. Reaction R01001 (Y11_03501), as in step 2 of reaction sequence 4.

[Further reactions]
S-Adenosyl-L-methionine => S-Adenosyl-L-homocysteine. S-Adenosyl-L-methionine + DNA cytosine <=> S-Adenosyl-L-homocysteine + 5-Methylcytosine in DNA (R04858, EC 2.1.1.37). Catalysed by DNA (cytosine-5)-methyltransferase 1: Y11_26101.
Methanethiol => L-Methionine. O-Acetyl-L-homoserine + Methanethiol <=> L-Methionine + Acetate (R00651, EC 2.5.1.49). Catalysed by O-acetylhomoserine (thiol)-lyase: O-acetylhomoserine (Y11_05871).
S-Adenosyl-L-methionine => N-Acyl-L-homoserine lactone + 5'-Methylthioadenosine. Acyl-[acyl-carrier protein] + S-Adenosyl-L-methionine <=> Acyl-carrier protein + 5'-Methylthioadenosine + N-Acyl-L-homoserine lactone (R08940, EC 2.3.1.184). Catalysed by acyl homoserine lactone synthase: Y11_04891.
1,2-Dihydroxy-5-(methylthio)pent-1-en-3-one => 3-(Methylthio)propanoate. 1,2-Dihydroxy-5-(methylthio)pent-1-en-3-one + Oxygen <=> 3-(Methylthio)propanoate + Formate + CO (R07363, EC 1.13.11.53). Catalysed by 1,2-dihydroxy-3-keto-5-methylthiopentene dioxygenase: Y11_21591.
L-Homoserine => O-Acetyl-L-homoserine. Acetyl-CoA + L-Homoserine <=> CoA + O-Acetyl-L-homoserine (R01776, EC 2.3.1.31). Catalysed by homoserine O-succinyltransferase/O-acetyltransferase: Y11_27861.
O-Acetyl-L-homoserine => L-Homocysteine. O-Acetyl-L-homoserine + Hydrogen sulfide <=> L-Homocysteine + Acetate (R01287, EC 2.5.1.49). Catalysed by O-acetylhomoserine (thiol)-lyase: O-acetylhomoserine.
O-Acetyl-L-homoserine => L-Homocysteine. O-Acetyl-L-homoserine + Thiosulfate + Thioredoxin + H+ <=> L-Homocysteine + Sulfite + Thioredoxin disulfide + Acetate (R02026). Catalysed by cystathionine gamma-synthase: Y11_28151; O-acetylhomoserine (thiol)-lyase: O-acetylhomoserine.
O-Acetyl-L-homoserine => L-Cystathionine. O-Acetyl-L-homoserine + L-Cysteine <=> L-Cystathionine + Acetate (R03217, EC 2.5.1.48). Catalysed by cystathionine gamma-synthase: Y11_28151.
O-Succinyl-L-homoserine => 2-Oxobutanoate. O-Succinyl-L-homoserine + H2O <=> 2-Oxobutanoate + Succinate + Ammonia (R00999, EC 2.5.1.48). Catalysed by cystathionine gamma-synthase: Y11_28151.
2-Oxobutanoate <=> (S)-2-Aminobutanoate. (S)-2-Aminobutanoate + 2-Oxoglutarate <=> 2-Oxobutanoate + L-Glutamate (R10991, EC 2.6.1.42). Catalysed by branched-chain amino acid aminotransferase: Y11_33431.
(S)-2-Aminobutanoate => gamma-L-Glutamyl-L-2-aminobutyrate. ATP + L-Glutamate + (S)-2-Aminobutanoate <=> ADP + Orthophosphate + gamma-L-Glutamyl-L-2-aminobutyrate (R10993, EC 6.3.2.2). Catalysed by glutamate---cysteine ligase: Y11_22121.
O-Succinyl-L-homoserine => L-Homocysteine. O-Succinyl-L-homoserine + Hydrogen sulfide <=> L-Homocysteine + Succinate (R01288, EC 2.5.1.48). Catalysed by cystathionine gamma-synthase: Y11_28151.
L-Cysteine <=> Pyruvate. L-Cysteine + H2O <=> Hydrogen sulfide + Pyruvate + Ammonia (R00782, EC 4.4.1.1, 4.4.1.13, 4.4.1.28). Catalysed by cystathionine gamma-lyase: Y11_03501; cysteine-S-conjugate beta-lyase: Y11_24731; cysteine-S-conjugate beta-lyase: Y11_10021; L-cysteine desulfidase: Y11_20431.
3-Sulfino-L-alanine => 3-Sulfinylpyruvate. 3-Sulfino-L-alanine + 2-Oxoglutarate <=> 3-Sulfinylpyruvate + L-Glutamate (R02619, EC 2.6.1.1). Catalysed by aspartate aminotransferase: Y11_04431.
Mercaptopyruvate => Pyruvate. Mercaptopyruvate + Thioredoxin <=> Hydrogen sulfide + Pyruvate + Thioredoxin disulfide (R03105, EC 2.8.1.2). Catalysed by thiosulfate/3-mercaptopyruvate sulfurtransferase: Y11_17781.
L-Cysteine <=> Mercaptopyruvate. L-Cysteine + 2-Oxoglutarate <=> Mercaptopyruvate + Glutamate (R00896, EC 2.6.1.1). Catalysed by aspartate aminotransferase: Y11_04431.
L-Cysteate <=> 3-Sulfopyruvate. L-Cysteate + 2-Oxoglutarate <=> 3-Sulfopyruvate + L-Glutamate (R02433, EC 2.6.1.1). Catalysed by aspartate aminotransferase: Y11_04431.
L-Cysteine <=> D-Cysteine (R00903, EC 5.1.1.10). Catalysed by amino-acid racemase: Y11_01571.
D-Cysteine => Pyruvate. D-Cysteine + H2O <=> Hydrogen sulfide + Ammonia + Pyruvate (R01874, EC 4.4.1.15). Catalysed by D-cysteine desulfhydrase: Y11_13971.
L-Cystine => Thiocysteine. L-Cystine + H2O <=> Pyruvate + Ammonia + Thiocysteine (R02408, EC 4.4.1.1, 4.4.1.13). Catalysed by cystathionine gamma-lyase: Y11_03501; cysteine-S-conjugate beta-lyase: Y11_24731; cysteine-S-conjugate beta-lyase: Y11_10021.
L-Serine => Dehydroalanine. L-Serine <=> Dehydroalanine + H2O (R00590, EC 4.3.1.17). Catalysed by L-serine dehydratase: Y11_03541, Y11_06341.
O-Phospho-L-serine <=> 3-Phosphonooxypyruvate. O-Phospho-L-serine + 2-Oxoglutarate <=> 3-Phosphonooxypyruvate + L-Glutamate (R04173, EC 2.6.1.52). Catalysed by phosphoserine aminotransferase: Y11_04181.
3-Phosphonooxypyruvate <=> 3-Phospho-D-glycerate. 3-Phospho-D-glycerate + NAD+ <=> 3-Phosphonooxypyruvate + NADH + H+ (R01513, EC 1.1.1.95). Catalysed by D-3-phosphoglycerate dehydrogenase / 2-oxoglutarate reductase: Y11_23031.
O-Phospho-L-serine => L-Cysteine. O-Phospho-L-serine + Hydrogen sulfide <=> L-Cysteine + Orthophosphate (R07274, EC 2.5.1.47). Catalysed by cysteine synthase: Y11_00751, Y11_20431.
O-Acetyl-L-serine => S-Sulfo-L-cysteine. O-Acetyl-L-serine + Thiosulfate <=> S-Sulfo-L-cysteine + Acetate (R03132, EC 2.5.1.144). Catalysed by S-sulfo-L-cysteine synthase (O-acetyl-L-serine-dependent): Y11_00651.
L-Methionine S-oxide => L-Methionine. L-Methionine + Thioredoxin disulfide + H2O <=> L-Methionine S-oxide + Thioredoxin (R02025, EC 1.8.4.14). Catalysed by L-methionine (R)-S-oxide reductase: Y11_07371.
(2R)-3-Sulfolactate <=> 3-Sulfopyruvate. (2R)-3-Sulfolactate + NAD+ <=> 3-Sulfopyruvate + NADH + H+ (R07136, EC 1.1.1.37). Catalysed by malate dehydrogenase: Y11_36521.

This pathway is Cysteine and methionine metabolism - Yersinia enterocolitica subsp. palearctica Y11 (serotype:0:3).
KEGG pathway yey00270
Class: Metabolism > Amino acid metabolism

[Modules complete in this genome]
Cysteine biosynthesis, serine => cysteine (M00021)
Methionine salvage pathway (M00034)
Cysteine biosynthesis, homocysteine + serine => cysteine (M00338)
Methionine biosynthesis, aspartate => homoserine => methionine (M00017)
